Pathway: Galactose metabolism - Bordetella pertussis B1917
KEGG pathway bpet00052
Organism: Bordetella pertussis B1917 (Prokaryotes > Bacteria > Betaproteobacteria > Bordetella)
Projected from a reference pathway through KEGG orthologs, so not all of it need apply to this organism.
Class: Metabolism > Carbohydrate metabolism

[Reactions]
D-Glucose 1-phosphate <=> UDP-glucose. UTP + D-Glucose 1-phosphate <=> Diphosphate + UDP-glucose (R00289, EC 2.7.7.9). Catalysed by UTP--glucose-1-phosphate uridylyltransferase: B1917_3204.
D-Glucose 1-phosphate <=> alpha-D-Glucose 6-phosphate (R00959, EC 5.4.2.2). Catalysed by phosphomannomutase / phosphoglucomutase: pgm (B1917_1743), pgm (B1917_0681).
